Terpenoid backbone biosynthesis in Salmonella enterica subsp enterica serovar Gallinarum pullorum str RKS5078
Subsystem of AGORA2 Salmonella enterica subsp enterica serovar Gallinarum pullorum str RKS5078, a genome-scale metabolic model of Salmonella enterica subsp enterica serovar Gallinarum pullorum str RKS5078, version 2.01. It holds 15 reactions and 8 genes.

reaction | equation | compartment | EC | gene rule | PMID
1-deoxy-D-xylulose 5-phosphate synthase | Glyceraldehyde 3-phosphate + H+ + Pyruvate → CO2 + 1-deoxy-D-xylulose 5-phosphate | cytosol | 4.1.3.37 | 1081093.3.2590.peg | -
1-deoxy-D-xylulose reductoisomerase, reversible | 1-deoxy-D-xylulose 5-phosphate + H+ + NADPH ⇌ 2-C-methyl-D-erythritol 4-phosphate + NADP+ | cytosol | 1.1.1.267 | SPUL_RS01130 | -
2-C-methyl-D-erythritol 4-phosphate cytidylyltransferase | 2-C-methyl-D-erythritol 4-phosphate + CTP + H+ → 4-(cytidine 5-diphospho)-2-C-methyl-D-erythritol + Diphosphate | cytosol | 2.7.7.60 | - | -
4-(cytidine 5-diphospho)-2-C-methyl-D-erythritol kinase | 4-(cytidine 5-diphospho)-2-C-methyl-D-erythritol + ATP → 2-phospho-4-(cytidine 5-diphospho)-2-C-methyl-D-erythritol + ADP + H+ | cytosol | 2.7.1.148 | SPUL_RS07700 | -
2-C-methyl-D-erythritol 2,4-cyclodiphosphate synthase | 2-phospho-4-(cytidine 5-diphospho)-2-C-methyl-D-erythritol → 2-C-methyl-D-erythritol 2,4-cyclodiphosphate + CMP | cytosol | 4.6.1.12 | SPUL_RS14170 | -
2C-methyl-D-erythritol 2,4 cyclodiphosphate dehydratase | 2-C-methyl-D-erythritol 2,4-cyclodiphosphate + NADH → 1-hydroxy-2-methyl-2-(E)-butenyl 4-diphosphate + H2O + NAD+ | cytosol | 1.17.7.1 | SPUL_RS01695 | -
1-hydroxy-2-methyl-2-(E)-butenyl 4-diphosphate reductase (dmpp) | 1-hydroxy-2-methyl-2-(E)-butenyl 4-diphosphate + H+ + NADH → Dimethylallyl diphosphate + H2O + NAD+ | cytosol | 1.17.1.2 | SPUL_RS00250 | -
4-hydroxy-3-methylbut-2-enyl diphosphate reductase (NADP), reversible | 1-hydroxy-2-methyl-2-(E)-butenyl 4-diphosphate + H+ + NADPH ⇌ Dimethylallyl diphosphate + H2O + NADP+ | cytosol | 1.17.1.2 | SPUL_RS00250 | -
1-hydroxy-2-methyl-2-(E)-butenyl 4-diphosphate reductase (ipdp) | 1-hydroxy-2-methyl-2-(E)-butenyl 4-diphosphate + H+ + NADH → H2O + Isopentenyl diphosphate + NAD+ | cytosol | 1.17.1.2 | SPUL_RS00250 | -
geranylgeranyltranstransferase | 2-trans,6-trans,10-trans-geranylgeranyl diphosphate(3-) + Isopentenyl diphosphate → all-trans-Pentaprenyl diphosphate + Diphosphate | cytosol | 2.5.1.81 | SPUL_RS16015 | -
trans-pentaprenyltranstransferase | Isopentenyl diphosphate + all-trans-Pentaprenyl diphosphate → all-trans-Hexaprenyl diphosphate + Diphosphate | cytosol | 2.5.1.90 | SPUL_RS16015 | -
trans-hexaprenyltranstransferase | all-trans-Hexaprenyl diphosphate + Isopentenyl diphosphate → all-trans-Heptaprenyl diphosphate + Diphosphate | cytosol | 2.5.1.30 | SPUL_RS16015 | -
all-trans-Heptaprenyltransferase | all-trans-Heptaprenyl diphosphate + Isopentenyl diphosphate → all-trans-Octaprenyl diphosphate + Diphosphate | cytosol | 2.5.1.90 | SPUL_RS16015 | -
isopentenyl-diphosphateNAD(P)+ oxidoreductase | 1-hydroxy-2-methyl-2-(E)-butenyl 4-diphosphate + H+ + NADPH → H2O + Isopentenyl diphosphate + NADP+ | cytosol | 1.17.1.2 | SPUL_RS00250 | -
solanesyl-diphosphate:4-hydroxybenzoate nonaprenyltransferase | 4-hydroxybenzoate + all-trans-Nonaprenyl diphosphate; solanesyl diphosphate ⇌ Nonaprenyl-4-hydroxybenzoate + Diphosphate | cytosol | - | SPUL_RS20540 | -